Glycine, serine, alanine, and threonine metabolism in Alistipes shahii WAL 8301
Subsystem of EMBL GEMs Alistipes shahii WAL 8301, a genome-scale metabolic model of Alistipes shahii WAL 8301. It holds 3 reactions and 2 genes.
The model file names no subsystems; reactions are grouped by the subsystem or pathway that their identifiers have in BiGG, VMH, KEGG or MetaCyc, so a group may be only a fragment of its pathway.

- L-2-Amino-3-oxobutanoate + Coenzyme A → Acetyl-CoA + Glycine in the cytosol. Glycine C acetyltransferase  irreversible (EC 2.3.1.37), encoded by kbl [WP_015546854_1].
- L-Allo-threonine → Acetaldehyde + Glycine in the cytosol. L-allo-Threonine Aldolase (EC 4.1.2.5), encoded by glyA [WP_015546082_1].
- L-Threonine → Acetaldehyde + Glycine in the cytosol. Threonine aldolase (EC 4.1.2.5), encoded by glyA [WP_015546082_1].